One subsystem of AGORA2 Bacillus cereus HuB5 5, a genome-scale metabolic model of Bacillus cereus HuB5 5, version 2.01: 16 reactions and 40 genes.

reaction | equation | compartment | EC | gene rule | PMID
L-alanine dehydrogenase | L-alanine + Water + Nicotinamide adenine dinucleotide → proton + Nicotinamide adenine dinucleotide - reduced + Ammonium + Pyruvate | cytosol | 1.4.1.1 | 1053212.3.444.peg or 1053212.3.4429.peg or 1053212.3.5487.peg | -
ala-L[c]:3-oxopropanoate aminotransferase | 2-methyl-3-oxopropanoate + L-alanine ⇌ (S)-3-aminoisobutyric acid + Pyruvate | cytosol | 2.6.1.18 | WP_002040014.1 or WP_000648382.1 | -
Alanine Racemase | L-alanine ⇌ D-alanine | cytosol | 5.1.1.1 | 1053212.3.152.peg or 1053212.3.1853.peg | -
D-alanine--D-alanine ligase (EC 6.3.2.4) | 2 D-alanine + ATP → ADP + D-Alanyl-D-alanine + proton + hydrogenphosphate | cytosol | 6.3.2.4 | - | -
D-Amino acid dehydrogenase | D-alanine + Flavin adenine dinucleotide oxidized + Water → Flavin adenine dinucleotide reduced + Ammonium + Pyruvate | cytosol | 1.4.99.1 | IGO_RS12430 | -
D-Aspartate:2-oxoglutarate aminotransferase | 4-hydroxy-2-oxoglutarate(2-) + D-aspartate ⇌ erythro-4-hydroxy-L-glutamate(1-) + Oxaloacetate | cytosol | - | WP_002040014.1 or WP_000648382.1 | -
Aspartate Transaminase | 2-Oxoglutarate + L-aspartate ⇌ L-glutamate + Oxaloacetate | cytosol | 2.6.1.1 | 1053212.3.1386.peg or 1053212.3.1776.peg or 1053212.3.2377.peg or 1053212.3.2407.peg or 1053212.3.2463.peg or 1053212.3.2464.peg or 1053212.3.2532.peg or 1053212.3.2851.peg or 1053212.3.3548.peg or 1053212.3.4700.peg or 1053212.3.4705.peg | -
D-Aspartate Oxidase | D-aspartate + Water + O2 → Hydrogen peroxide + Ammonium + Oxaloacetate | cytosol | - | WP_001215237.1 | -
N-Acetyl-L-Aspartate Amidohydrolase | N-acetyl-L-aspartate(2-) + Water → Acetate + L-aspartate | cytosol | 3.5.1.15 | IGO_RS10295 | -
Argininosuccinate Synthase | L-aspartate + ATP + L-citrulline → AMP + N(omega)-(L-Arginino)succinate + proton + Diphosphate | cytosol | 6.3.4.5 | 1053212.3.4437_23.peg | -
Argininosuccinate Lyase | N(omega)-(L-Arginino)succinate ⇌ L-arginine + Fumarate | cytosol | 4.3.2.1 | 1053212.3.196_25.peg or 1053212.3.3310_26.peg or 1053212.3.4436_26.peg | -
Asparagine Synthase (Glutamine-Hydrolysing) | L-aspartate + ATP + L-glutamine + Water → AMP + L-asparagine + L-glutamate + proton + Diphosphate | cytosol | 6.3.5.4 | 1053212.3.1534_11.peg or 1053212.3.2049_11.peg or 1053212.3.3458_11.peg or 1053212.3.966_11.peg | -
L-Asparagine Amidohydrolase / Cyanoamino Acid Metabolism / Nitrogen Metabolism Ec:3.5.1.1 Ec:3.5.1.38 | L-asparagine + Water → L-aspartate + Ammonium | cytosol | 3.5.1.38 | 1053212.3.1337_15.peg or 1053212.3.2310_15.peg | -
asparagine synthetase | L-aspartate + ATP + Ammonium → AMP + L-asparagine + proton + Diphosphate | cytosol | 6.3.1.1 | 1053212.3.1586.peg | -
L Aspartate ammonia ligase ADP forming, irreversible | L-aspartate + ATP + Ammonium → ADP + L-asparagine + proton + hydrogenphosphate | cytosol | - | WP_000085029.1 or WP_000287861.1 | -
L-aspartase | L-aspartate → Fumarate + Ammonium | cytosol | 4.3.1.1 | IGO_RS11515 or WP_000562163.1 or WP_000028979.1 or WP_000224192.1 or IGO_RS02480 or IGO_RS07930 | -

Genes: 1053212.3.444.peg, 1053212.3.4429.peg, 1053212.3.5487.peg, 1053212.3.152.peg, 1053212.3.1853.peg, 1053212.3.196_25.peg, 1053212.3.3310_26.peg, 1053212.3.4436_26.peg, 1053212.3.4437_23.peg, 1053212.3.1534_11.peg, 1053212.3.2049_11.peg, 1053212.3.3458_11.peg, 1053212.3.966_11.peg, 1053212.3.1586.peg, WP_000085029.1, WP_000287861.1, IGO_RS11515, WP_000562163.1, WP_000028979.1, WP_000224192.1, IGO_RS02480, IGO_RS07930, 1053212.3.1386.peg, 1053212.3.1776.peg, 1053212.3.2377.peg, 1053212.3.2407.peg, 1053212.3.2463.peg, 1053212.3.2464.peg, 1053212.3.2532.peg, 1053212.3.2851.peg, 1053212.3.3548.peg, 1053212.3.4700.peg, 1053212.3.4705.peg, IGO_RS12430, WP_002040014.1, WP_000648382.1, WP_001215237.1, IGO_RS10295, 1053212.3.1337_15.peg, 1053212.3.2310_15.peg

Subsystem: Alanine and aspartate metabolism